Cardiolipin Biosynthesis CL(13:0/i-15:0/i-16:0/a-25:0) (SMP0197928)

Organism: Homo sapiens
Category: Metabolic

Description:
Cardiolipin (CL) is an important component of the inner mitochondrial membrane where it constitutes about 20% of the total lipid composition. It is essential for the optimal function of numerous enzymes that are involved in mitochondrial energy metabolism (Wikipedia). Cardiolipin biosynthesis occurs mainly in the mitochondria, but there also exists an alternative synthesis route for CDP-diacylglycerol that takes place in the endoplasmic reticulum. This second route may supplement this pathway. All membrane-localized enzymes are coloured dark green in the image. First, dihydroxyacetone phosphate (or glycerone phosphate) from glycolysis is used by the cytosolic enzyme glycerol-3-phosphate dehydrogenase [NAD(+)] to synthesize sn-glycerol 3-phosphate. Second, the mitochondrial outer membrane enzyme glycerol-3-phosphate acyltransferase esterifies an acyl-group to the sn-1 position of sn-glycerol 3-phosphate to form 1-acyl-sn-glycerol 3-phosphate (lysophosphatidic acid or LPA). Third, the enzyme 1-acyl-sn-glycerol-3-phosphate acyltransferase converts LPA into phosphatidic acid (PA or 1,2-diacyl-sn-glycerol 3-phosphate) by esterifying an acyl-group to the sn-2 position of the glycerol backbone. PA is then transferred to the inner mitochondrial membrane to continue cardiolipin synthesis. Fourth, magnesium-dependent phosphatidate cytidylyltransferase catalyzes the conversion of PA into CDP-diacylglycerol. Fifth, CDP-diacylglycerol--glycerol-3-phosphate 3-phosphatidyltransferase synthesizes phosphatidylglycerophosphate (PGP). Sixth, phosphatidylglycerophosphatase and protein-tyrosine phosphatase dephosphorylates PGP to form phosphatidylglycerol (PG). Last, cardiolipin synthase catalyzes the synthesis of cardiolipin by transferring a phosphatidyl group from a second CDP-diacylglycerol to PG. It requires a divalent metal cation cofactor.

Reactions among these elements:
1. Dihydroxyacetone phosphate + NADH => Glycerol 3-phosphate + NAD; catalysed by Glycerol-3-phosphate dehydrogenase [NAD(+)], cytoplasmic (GPD1)

Proteins:
Glycerol-3-phosphate dehydrogenase [NAD(+)], cytoplasmic (GPD1, P21695); 1-Acyl-sn-glycerol-3-phosphate acyltransferase epsilon (AGPAT5, Q9NUQ2); Phosphatidate cytidylyltransferase 2 (CDS2, O95674); CDP-diacylglycerol--glycerol-3-phosphate 3-phosphatidyltransferase, mitochondrial (PGS1, Q32NB8); Phosphatidylglycerophosphatase and protein-tyrosine phosphatase 1 (PTPMT1, Q8WUK0); Cardiolipin synthase (CRLS1, Q9UJA2); Glycerol-3-phosphate acyltransferase

Genes in the diagram:
GPAM

Metabolites:
CDP-DG(i-16:0/a-25:0); Coenzyme A; Cytidine monophosphate; Cytidine triphosphate; Dihydroxyacetone phosphate; Glycerol 3-phosphate; Hydrogen Ion; Isopentadecanoyl-CoA; NAD; NADH; PG(16:0/16:0); Phosphate; Pyrophosphate; Tridecanoyl-CoA; Water

References:
PMID 16678169, PMID 21173190, PMID 22409430, PMID 18238778, PMID 16460752, PMID 24549054, PMID 7772607, PMID 14702039, PMID 17974005